Lipopolysaccharide biosynthesis in Klebsiella oxytoca E718
Subsystem of AGORA2 Klebsiella oxytoca E718, a genome-scale metabolic model of Klebsiella oxytoca E718, version 2.01. It holds 30 reactions and 20 genes.
Reactions are grouped by the subsystem they have in other AGORA2 strains.

reaction | equation | compartment | EC | gene rule | PMID
KDOPSr: 3-deoxy-D-manno-octulosonic-acid 8-phosphate synthease, reversible | D-Arabinose 5-phosphate + Water + Phosphoenolpyruvate <=> 3-Deoxy-D-manno-octulosonate 8-phosphate + hydrogenphosphate | cytoplasm | 2.5.1.55 | A225_RS17305 | -
KDOPP: 3-deoxy-manno-octulosonate-8-phosphatase | Water + 3-Deoxy-D-manno-octulosonate 8-phosphate => 3-Deoxy-D-manno-2-octulosonate + hydrogenphosphate | cytoplasm | 3.1.3.45 | A225_RS25460 | -
KDOCT2: 3-deoxy-manno-octulosonate cytidylyltransferase | CTP + 3-Deoxy-D-manno-2-octulosonate => CMP-3-deoxy-D-manno-octulosonate + Diphosphate | cytoplasm | 2.7.7.38 | A225_RS10120 | -
CDOSKT: 3-deoxy-D-manno-octulosonic acid transferase | CMP-3-deoxy-D-manno-octulosonate + KDO-lipid IV(A) <=> CMP + proton + KDO(2)-lipid IV(A) | cytoplasm | 2.4.99.13 | A225_RS27535 | -
EDTXS1: Endotoxin Synthesis (lauroyl transferase) | Dodecanoyl-ACP (n-C12:0ACP) + KDO(2)-lipid IV(A) => acyl carrier protein + KDO(2)-lipid IV(A) with laurate | cytoplasm | 2.3.1.- | A225_RS12050 or A225_RS11250 or A225_RS18015 | -
EDTXS2: Endotoxin Synthesis (myristoyl transferase) | KDO(2)-lipid IV(A) with laurate + Myristoyl-ACP (n-C14:0ACP) => acyl carrier protein + KDO(2)-lipid (A) | cytoplasm | 2.3.1.- | - | -
HEPT1: heptosyltransferase I (LPS core synthesis) | ADP-L-glycero-D-manno-heptose + KDO(2)-lipid (A) => ADP + proton + heptosyl-kdo2-lipidA | cytoplasm | 2.4.1.- | A225_RS27490 | -
HEPT2: heptosyltransferase II (LPS core synthesis) | ADP-L-glycero-D-manno-heptose + heptosyl-kdo2-lipidA => ADP + proton + heptosyl-heptosyl-kdo2-lipidA | cytoplasm | 2.4.1.- | A225_RS27485 | -
HEPK1: LPS heptose kinase I (LPS core synthesis) | ATP + heptosyl-heptosyl-kdo2-lipidA => ADP + proton + phospho-heptosyl-heptosyl-kdo2-lipidA | cytoplasm | 2.7.1.166 | - | -
HEPT3: heptosyltransferase III (LPS core synthesis) | ADP-L-glycero-D-manno-heptose + phospho-heptosyl-heptosyl-kdo2-lipidA => ADP + proton + heptosyl-phospho-heptosyl-heptosyl-kdo2-lipidA | cytoplasm | 2.4.1.- | A225_RS27515 | -
HEPK2: LPS heptose kinase II (LPS core synthesis) | ATP + heptosyl-phospho-heptosyl-heptosyl-kdo2-lipidA => ADP + proton + phospho-heptosyl-phospho-heptosyl-heptosyl-kdo2-lipidA | cytoplasm | 2.7.1.167 | - | -
MOAT3C: 3-deoxy-D-manno-octulosonic acid transferase III (LPS core biosynthesis) | CMP-3-deoxy-D-manno-octulosonate + phospho-heptosyl-phospho-heptosyl-heptosyl-kdo2-lipidA => CMP + proton + kdo-phospho-heptosyl-phospho-heptosyl-heptosyl-kdo2-lipidA | cytoplasm | 2.4.99.12 | A225_RS27495 | -
RHAT1: rhamnosyltransferase I (LPS core biosynthesis) | dTDP-L-rhamnose + kdo-phospho-heptosyl-phospho-heptosyl-heptosyl-kdo2-lipidA => dTDP + proton + inner core oligosaccharide lipid A (E coli) | cytoplasm | 2.4.1.- | - | -
GLCTR1: glucosyltransferase I (LPS core synthesis) | inner core oligosaccharide lipid A (E coli) + UDPglucose => glucosyl-inner core oligosaccharide lipid A + proton + UDP | cytoplasm | 2.4.1.- | A225_RS27520 | -
GALT1: galactosyltransferase I (LPS core synthesis) | glucosyl-inner core oligosaccharide lipid A + UDPglucose => galactosyl-glucosyl-inner core oligosaccharide lipid A + proton + UDP | cytoplasm | 2.4.1.- | - | -
GLCTR2: glucosyltransferase II (LPS core synthesis) | galactosyl-glucosyl-inner core oligosaccharide lipid A + UDPglucose => glucosyl-galactosyl-glucosyl-inner core oligosaccharide lipid A + proton + UDP | cytoplasm | 2.4.1.- | - | -
GLCTR3: glucosyltransferase III (LPS core synthesis) | glucosyl-galactosyl-glucosyl-inner core oligosaccharide lipid A + UDPglucose => glucosyl-glucosyl-galactosyl-glucosyl-inner core oligosaccharide lipid A + proton + UDP | cytoplasm | 2.4.1.- | - | -
HEPT4: heptosyltransferase IV (LPS core synthesis) | ADP-L-glycero-D-manno-heptose + glucosyl-glucosyl-galactosyl-glucosyl-inner core oligosaccharide lipid A => ADP + core oligosaccharide lipid A + proton | cytoplasm | 2.4.1.56 | - | -
MOAT: 3-deoxy-D-manno-octulosonic acid transferase | CMP-3-deoxy-D-manno-octulosonate + 2,3,23-Tetrakis(beta-hydroxymyristoyl)-D-glucosaminyl-1,6-beta-D-glucosamine 1,4-bisphosphate => CMP + proton + KDO-lipid IV(A) | cytoplasm | 2.4.99.12 | A225_RS27535 | -
S7PIr: sedoheptulose 7-phosphate isomerase (reversible) | Sedoheptulose 7-phosphate <=> D-Glycero-D-manno-heptose 7-phosphate | cytoplasm | 5.3.1.- | - | -
GMHEPK: D-glycero-D-manno-heptose 7-phosphate kinase | ATP + D-Glycero-D-manno-heptose 7-phosphate => ADP + D-Glycero-D-manno-heptose 1,7-bisphosphate + proton | cytoplasm | 2.7.1.167, 2.7.7.70 | - | -
GMHEPPA: D-glycero-D-manno-heptose 1,7-bisphosphate phosphatase | D-Glycero-D-manno-heptose 1,7-bisphosphate + Water => D-Glycero-D-manno-heptose 1-phosphate + hydrogenphosphate | cytoplasm | 3.1.3.82, 3.1.3.83 | A225_RS05045 | -
GMHEPAT: D-glycero-D-manno-hepose 1-phosphate adenyltransferase | ATP + D-Glycero-D-manno-heptose 1-phosphate + proton => ADP-D-glycero-D-manno-heptose + Diphosphate | cytoplasm | 2.7.1.167, 2.7.7.70 | - | -
AGMHE: ADP-D-glycero-D-manno-heptose epimerase | ADP-D-glycero-D-manno-heptose => ADP-L-glycero-D-manno-heptose | cytoplasm | 5.1.3.20 | A225_RS27480 | -
TDPDRRr: dTDP-4-dehydrorhamnose reductase, reversible | dTDP-4-dehydro-6-deoxy-L-mannose(2-) + proton + Nicotinamide adenine dinucleotide phosphate - reduced <=> dTDP-L-rhamnose + Nicotinamide adenine dinucleotide phosphate | cytoplasm | 1.1.1.133 | A225_RS19020 | -
UHGADA: UDP-3-O-acetylglucosamine deacetylase | Water + UDP-3-O-(3-hydroxytetradecanoyl)-N-acetylglucosamine => Acetate + UDP-3-O-(3-hydroxytetradecanoyl)-D-glucosamine | cytoplasm | 3.5.1.108 | A225_RS04390 | -
U23GAAT: UDP-3-O-(3-hydroxymyristoyl)glucosamine acyltransferase | (R)-3-Hydroxytetradecanoyl-[acyl-carrier protein] + UDP-3-O-(3-hydroxytetradecanoyl)-D-glucosamine => acyl carrier protein + proton + UDP-2,3-bis(3-hydroxytetradecanoyl)glucosamine | cytoplasm | 2.3.1.191 | A225_RS04930 | -
LPADSS: Lipid A disaccaride synthase | 2,3-Bis(3-hydroxytetradecanoyl)-beta-D-glucosaminyl 1-phosphate + UDP-2,3-bis(3-hydroxytetradecanoyl)glucosamine => proton + Lipid A Disaccharide + UDP | cytoplasm | 2.4.1.182 | A225_RS04945 | -
TDSK: Tetraacyldisaccharide 4kinase | ATP + Lipid A Disaccharide => ADP + proton + 2,3,23-Tetrakis(beta-hydroxymyristoyl)-D-glucosaminyl-1,6-beta-D-glucosamine 1,4-bisphosphate | cytoplasm | 2.7.1.130 | A225_RS10105 | -
USHD: UDP-sugar hydrolase | Water + UDP-2,3-bis(3-hydroxytetradecanoyl)glucosamine => 2 proton + 2,3-Bis(3-hydroxytetradecanoyl)-beta-D-glucosaminyl 1-phosphate + UMP | cytoplasm | 3.6.1.45 | A225_RS06675 | -